Cardiolipin Biosynthesis CL(i-12:0/14:0/a-15:0/19:0) (SMP0231072)

Organism: Homo sapiens
Category: Metabolite Pathway / Metabolic

Reactions among these elements
1. Dihydroxyacetone phosphate + NADH => Glycerol 3-phosphate + NAD; catalysed by Glycerol-3-phosphate dehydrogenase [NAD(+)], cytoplasmic (GPD1)
2. Isododecanoyl-CoA + Glycerol 3-phosphate => Coenzyme A + LysoPA(i-12:0/0:0); catalysed by Glycerol-3-phosphate acyltransferase (GPAM)

Proteins
Glycerol-3-phosphate dehydrogenase [NAD(+)], cytoplasmic (GPD1, P21695); 1-Acyl-sn-glycerol-3-phosphate acyltransferase epsilon (AGPAT5, Q9NUQ2); Phosphatidate cytidylyltransferase 2 (CDS2, O95674); CDP-diacylglycerol--glycerol-3-phosphate 3-phosphatidyltransferase, mitochondrial (PGS1, Q32NB8); Phosphatidylglycerophosphatase and protein-tyrosine phosphatase 1 (PTPMT1, Q8WUK0); Cardiolipin synthase (CRLS1, Q9UJA2); Glycerol-3-phosphate acyltransferase

Genes in the diagram
GPAM

Metabolites
Coenzyme A; Cytidine monophosphate; Cytidine triphosphate; Dihydroxyacetone phosphate; Glycerol 3-phosphate; Hydrogen Ion; Isododecanoyl-CoA; LysoPA(i-12:0/0:0); NAD; NADH; PG(16:0/16:0); Phosphate; Pyrophosphate; Tetradecanoyl-CoA ; Water

Description
Cardiolipin (CL) is an important component of the inner mitochondrial membrane where it constitutes about 20% of the total lipid composition. It is essential for the optimal function of numerous enzymes that are involved in mitochondrial energy metabolism (Wikipedia). Cardiolipin biosynthesis occurs mainly in the mitochondria, but there also exists an alternative synthesis route for CDP-diacylglycerol that takes place in the endoplasmic reticulum. This second route may supplement this pathway. All membrane-localized enzymes are coloured dark green in the image. First, dihydroxyacetone phosphate (or glycerone phosphate) from glycolysis is used by the cytosolic enzyme glycerol-3-phosphate dehydrogenase [NAD(+)] to synthesize sn-glycerol 3-phosphate. Second, the mitochondrial outer membrane enzyme glycerol-3-phosphate acyltransferase esterifies an acyl-group to the sn-1 position of sn-glycerol 3-phosphate to form 1-acyl-sn-glycerol 3-phosphate (lysophosphatidic acid or LPA). Third, the enzyme 1-acyl-sn-glycerol-3-phosphate acyltransferase converts LPA into phosphatidic acid (PA or 1,2-diacyl-sn-glycerol 3-phosphate) by esterifying an acyl-group to the sn-2 position of the glycerol backbone. PA is then transferred to the inner mitochondrial membrane to continue cardiolipin synthesis. Fourth, magnesium-dependent phosphatidate cytidylyltransferase catalyzes the conversion of PA into CDP-diacylglycerol. Fifth, CDP-diacylglycerol--glycerol-3-phosphate 3-phosphatidyltransferase synthesizes phosphatidylglycerophosphate (PGP). Sixth, phosphatidylglycerophosphatase and protein-tyrosine phosphatase dephosphorylates PGP to form phosphatidylglycerol (PG). Last, cardiolipin synthase catalyzes the synthesis of cardiolipin by transferring a phosphatidyl group from a second CDP-diacylglycerol to PG. It requires a divalent metal cation cofactor.

References
PMID 16678169, PMID 21173190, PMID 22409430, PMID 18238778, PMID 24549054, PMID 7772607, PMID 14702039, PMID 17974005